toxoflavin biosynthesis in an organism or community that the file does not name
Subsystem of DF (cumbof/muODE), a genome-scale metabolic model of an organism or community that the file does not name. It holds 5 reactions and 2 genes.

1. GTP 7,8-8,9-dihydrolase (diphosphate-forming), EC 3.5.4.25
   3 H2O + GTP -> PPi + 3 H+ + Formate + 2,5-Diamino-6-(5'-phosphoribosylamino)-4-pyrimidineone  (cytosol)
   Genes: CP102279_1_803
   KEGG R00425; MetaNetX MNXR100455

2. 2,5-Diamino-6-hydroxy-4-(5-phosphoribosylamino)-pyrimidine 2-aminohydrolase, EC 3.5.4.26
   H2O + H+ + 2,5-Diamino-6-(5'-phosphoribosylamino)-4-pyrimidineone -> NH3 + 5-Amino-6--5-phosphoribosylaminouracil  (cytosol)
   Genes: CP102279_1_801
   KEGG R03459; MetaNetX MNXR97435

3. 5-amino-6-(5-phosphoribitylamino)uracil:NADP+ 1'-oxidoreductase, EC 1.1.1.193
   NADP + 5-Amino-6--5-phosphoribitylaminouracil <-> H+ + NADPH + 5-Amino-6--5-phosphoribosylaminouracil  (cytosol)
   Genes: CP102279_1_801
   KEGG R03458; MetaNetX MNXR95898

4. 2,5-diamino-6-ribitylamino-4(3H)-pyrimidinone 5'-phosphate deaminase, EC 3.5.4.26
   H2O + H+ + 2,5-diamino-6-ribitylamino-4(3H)-pyrimidinone 5'-phosphate -> NH3 + 5-Amino-6--5-phosphoribitylaminouracil  (cytosol)
   Genes: CP102279_1_801
   KEGG R09377; MetaNetX MNXR112805

5. pyrimidine phosphatase, EC 3.1.3.104
   H2O + 5-Amino-6--5-phosphoribitylaminouracil -> Phosphate + 4--1-D-Ribitylamino-5-aminouracil  (cytosol)
   KEGG R07280; MetaNetX MNXR96145